A KEGG organism pathway
Organism: Dechloromonas sp. TW-R-39-2 (Prokaryotes > Bacteria > Betaproteobacteria > Dechloromonas)
Genes are placed on KEGG's reference pathway by orthology. The organism may not use every step.

[Reaction sequence 1]
1. Benzene => Phenol. Benzene + Oxygen + NADH + H+ <=> Phenol + NAD+ + H2O (R10042, EC 1.14.13.244). Catalysed by phenol/toluene 2-monooxygenase (NADH) P3/A3: GBK02_02790; phenol/toluene 2-monooxygenase (NADH) P1/A1: GBK02_02780; phenol/toluene 2-monooxygenase (NADH) P2/A2: GBK02_02785; phenol/toluene 2-monooxygenase (NADH) P4/A4: GBK02_02795; phenol/toluene 2-monooxygenase (NADH) P5/A5: GBK02_02800; phenol/toluene 2-monooxygenase (NADH) P0/A0: GBK02_02775.
2. Phenol => Catechol. Phenol + Oxygen + NADH + H+ <=> Catechol + NAD+ + H2O (R10043, EC 1.14.13.244). Catalysed by phenol/toluene 2-monooxygenase (NADH) P3/A3: GBK02_02790; phenol/toluene 2-monooxygenase (NADH) P1/A1: GBK02_02780; phenol/toluene 2-monooxygenase (NADH) P2/A2: GBK02_02785; phenol/toluene 2-monooxygenase (NADH) P4/A4: GBK02_02795; phenol/toluene 2-monooxygenase (NADH) P5/A5: GBK02_02800; phenol/toluene 2-monooxygenase (NADH) P0/A0: GBK02_02775.

[Further reactions]
  Cyclohexane-1-carboxylate => trans-4-Hydroxycyclohexanecarboxylate. Cyclohexane-1-carboxylate + 2 Reduced ferredoxin + Oxygen + 2 H+ <=> trans-4-Hydroxycyclohexanecarboxylate + 2 Oxidized ferredoxin + H2O (R13327, EC 1.14.15.40). Catalysed by ferredoxin, 2Fe-2S: fdx (GBK02_09730).
  2-Hydroxymuconate <=> gamma-Oxalocrotonate (R03966, EC 5.3.2.6). Catalysed by 4-oxalocrotonate tautomerase: GBK02_08130.
  3-Oxoadipyl-CoA => Succinyl-CoA + Acetyl-CoA. Succinyl-CoA + Acetyl-CoA <=> CoA + 3-Oxoadipyl-CoA (R00829, EC 2.3.1.16, 2.3.1.174). Catalysed by acetyl-CoA acyltransferase: GBK02_12080; 3-oxoadipyl-CoA thiolase: pcaF (GBK02_02610).
  2-Carboxy-2,5-dihydro-5-oxofuran-2-acetate <=> 2-Oxo-2,3-dihydrofuran-5-acetate. 2-Carboxy-2,5-dihydro-5-oxofuran-2-acetate <=> 2-Oxo-2,3-dihydrofuran-5-acetate + CO2 (R03470, EC 4.1.1.44). Catalysed by 4-carboxymuconolactone decarboxylase: pcaC (GBK02_07595).
  3-Hydroxypimeloyl-CoA => 3-Oxopimeloyl-CoA. 3-Hydroxypimeloyl-CoA + NAD+ <=> 3-Oxopimeloyl-CoA + NADH + H+ (R05305, EC 1.1.1.35). Catalysed by 3-hydroxyacyl-CoA dehydrogenase / enoyl-CoA hydratase / 3-hydroxybutyryl-CoA epimerase: GBK02_12095; 3-hydroxyacyl-CoA dehydrogenase: GBK02_12085.
  3-Oxopimeloyl-CoA => Glutaryl-CoA. 3-Oxopimeloyl-CoA + CoA <=> Glutaryl-CoA + Acetyl-CoA (R05586, EC 2.3.1.16). Catalysed by acetyl-CoA acyltransferase: GBK02_12080.
  Glutaryl-CoA => Crotonoyl-CoA. Glutaryl-CoA + Electron-transferring flavoprotein <=> Crotonoyl-CoA + Reduced electron-transferring flavoprotein + CO2 (R02488, EC 1.3.8.6). Catalysed by glutaryl-CoA dehydrogenase: GBK02_01110.
  Crotonoyl-CoA => (S)-3-Hydroxybutanoyl-CoA. (S)-3-Hydroxybutanoyl-CoA <=> Crotonoyl-CoA + H2O (R03026, EC 4.2.1.17). Catalysed by enoyl-CoA hydratase: GBK02_02600; 3-hydroxyacyl-CoA dehydrogenase / enoyl-CoA hydratase / 3-hydroxybutyryl-CoA epimerase: GBK02_12095.
  (S)-3-Hydroxybutanoyl-CoA => Acetoacetyl-CoA. (S)-3-Hydroxybutanoyl-CoA + NADP+ <=> Acetoacetyl-CoA + NADPH + H+ (R01976, EC 1.1.1.157). Catalysed by 3-hydroxybutyryl-CoA dehydrogenase: paaC (GBK02_02625).
  Acetoacetyl-CoA => Acetyl-CoA. 2 Acetyl-CoA <=> CoA + Acetoacetyl-CoA (R00238, EC 2.3.1.16, 2.3.1.9). Catalysed by acetyl-CoA C-acetyltransferase: GBK02_02220, GBK02_07065, GBK02_12105; acetyl-CoA acyltransferase: GBK02_12080.

The pathway described above: Benzoate degradation - Dechloromonas sp. TW-R-39-2
KEGG pathway dech00362
Class: Metabolism > Xenobiotics biodegradation and metabolism

[Modules complete in this genome]
  Benzene degradation, benzene => catechol (M00548)
